Pathway: Biosynthesis of cofactors - Clostridium perfringens ATCC 13124
KEGG pathway cpf01240
Organism: Clostridium perfringens ATCC 13124 (Prokaryotes > Bacteria > Clostridia > Clostridium)
Genes are placed on KEGG's reference pathway by orthology. The organism may not use every step.
Class: Pathway map

Cobalamin biosynthesis, cobyrinate a,c-diamide => cobalamin (module M00122, complete in this genome)
(1) Cob(II)yrinate a,c diamide => Adenosyl cobyrinate a,c diamide. 2 ATP + 2 Cob(II)yrinate a,c diamide + [Reduced NADPH---hemoprotein reductase] <=> 2 Triphosphate + 2 Adenosyl cobyrinate a,c diamide + [Oxidized NADPH---hemoprotein reductase] (R12184, EC 2.5.1.17). Catalysed by cob(I)alamin adenosyltransferase: CPF_2164.
(2) Adenosyl cobyrinate a,c diamide => Adenosyl cobyrinate hexaamide. Adenosyl cobyrinate a,c diamide + 4 L-Glutamine + 4 ATP + 4 H2O <=> Adenosyl cobyrinate hexaamide + 4 L-Glutamate + 4 Orthophosphate + 4 ADP (R05225, EC 6.3.5.10). Catalysed by adenosylcobyric acid synthase: cobQ (CPF_1300).
(3) Adenosyl cobyrinate hexaamide => Adenosyl cobinamide. ATP + Adenosyl cobyrinate hexaamide + (R)-1-Aminopropan-2-ol <=> ADP + Orthophosphate + Adenosyl cobinamide (R07302, EC 6.3.1.10). Catalysed by adenosylcobinamide-phosphate synthase: cobB (CPF_1294).
(4) Adenosyl cobinamide => Adenosyl cobinamide phosphate. Adenosyl cobinamide + ATP <=> Adenosyl cobinamide phosphate + ADP (R05221, EC 2.7.1.156). Catalysed by adenosylcobinamide kinase / adenosylcobinamide-phosphate guanylyltransferase: CPF_1290. Alternatively: Adenosyl cobinamide + GTP <=> Adenosyl cobinamide phosphate + GDP (R06558, EC 2.7.1.156). Catalysed by adenosylcobinamide kinase / adenosylcobinamide-phosphate guanylyltransferase: CPF_1290.
Alternative to steps 3-4: Adenosyl cobyrinate hexaamide => Adenosyl cobinamide phosphate. Adenosyl cobyrinate hexaamide + D-1-Aminopropan-2-ol O-phosphate + ATP <=> Adenosyl cobinamide phosphate + ADP + Orthophosphate (R06529, EC 6.3.1.10). Catalysed by adenosylcobinamide-phosphate synthase: cobB.
(5) Adenosyl cobinamide phosphate => Adenosine-GDP-cobinamide. Adenosyl cobinamide phosphate + GTP <=> Adenosine-GDP-cobinamide + Diphosphate (R05222, EC 2.7.7.62). Catalysed by adenosylcobinamide kinase / adenosylcobinamide-phosphate guanylyltransferase: CPF_1290.
(6) New starting compound: Dimethylbenzimidazole => N1-(5-Phospho-alpha-D-ribosyl)-5,6-dimethylbenzimidazole. Nicotinate D-ribonucleotide + Dimethylbenzimidazole <=> Nicotinate + N1-(5-Phospho-alpha-D-ribosyl)-5,6-dimethylbenzimidazole + H+ (R04148, EC 2.4.2.21). Catalysed by nicotinate-nucleotide--dimethylbenzimidazole phosphoribosyltransferase: cobT (CPF_1289).
(7) N1-(5-Phospho-alpha-D-ribosyl)-5,6-dimethylbenzimidazole => alpha-Ribazole. N1-(5-Phospho-alpha-D-ribosyl)-5,6-dimethylbenzimidazole + H2O <=> alpha-Ribazole + Orthophosphate (R04594, EC 3.1.3.73). Catalysed by alpha-ribazole phosphatase: CPF_1293.
(8) Adenosine-GDP-cobinamide + alpha-Ribazole => Cobamide coenzyme. Cobamide coenzyme + GMP <=> Adenosine-GDP-cobinamide + alpha-Ribazole (R05223, EC 2.7.8.26). Catalysed by adenosylcobinamide-GDP ribazoletransferase: cobS (CPF_1291).

Pyrimidine ribonucleotide biosynthesis, UMP => UDP/UTP,CDP/CTP (module M00052, complete in this genome)
(1) UMP <=> UDP. ATP + UMP <=> ADP + UDP (R00158, EC 2.7.4.22). Catalysed by uridylate kinase: pyrH (CPF_1952).
(2) UDP <=> UTP. ATP + UDP <=> ADP + UTP (R00156, EC 2.7.4.6). Catalysed by nucleoside-diphosphate kinase: CPF_2227.
(3) UTP => CTP. ATP + UTP + Ammonia <=> ADP + Orthophosphate + CTP (R00571, EC 6.3.4.2). Catalysed by CTP synthase: pyrG (CPF_2472). Alternatively: ATP + UTP + L-Glutamine + H2O <=> ADP + Orthophosphate + CTP + L-Glutamate (R00573, EC 6.3.4.2). Catalysed by CTP synthase: pyrG.
(4) CTP <=> CDP. ATP + CDP <=> ADP + CTP (R00570, EC 2.7.4.6). Catalysed by nucleoside-diphosphate kinase: CPF_2227.

NAD biosynthesis, aspartate => quinolinate => NAD (module M00115, complete in this genome)
(1) L-Aspartate => Iminoaspartate. L-Aspartate + Oxygen <=> Iminoaspartate + Hydrogen peroxide (R00481, EC 1.4.3.16). Catalysed by L-aspartate oxidase: nadB (CPF_0383).
(2) Iminoaspartate => Quinolinate. Quinolinate + 2 H2O + Orthophosphate <=> Iminoaspartate + Glycerone phosphate (R04292, EC 2.5.1.72). Catalysed by quinolinate synthase: nadA (CPF_0382).
(3) Quinolinate => Nicotinate D-ribonucleotide. Nicotinate D-ribonucleotide + Diphosphate + CO2 <=> Quinolinate + 5-Phospho-alpha-D-ribose 1-diphosphate (R03348, EC 2.4.2.19). Catalysed by nicotinate-nucleotide pyrophosphorylase (carboxylating): nadC (CPF_0384).
(4) Nicotinate D-ribonucleotide => Deamino-NAD+. ATP + Nicotinate D-ribonucleotide <=> Diphosphate + Deamino-NAD+ (R03005, EC 2.7.7.18). Catalysed by nicotinate-nucleotide adenylyltransferase: nadD (CPF_2380).
(5) Deamino-NAD+ => NAD+. ATP + Deamino-NAD+ + L-Glutamine + H2O <=> AMP + Diphosphate + NAD+ + L-Glutamate (R00257, EC 6.3.5.1). Catalysed by NAD+ synthase (glutamine-hydrolysing): nadE (CPF_1314).

Coenzyme A biosynthesis, pantothenate => CoA (module M00120, complete in this genome)
(1) Pantothenate => D-4'-Phosphopantothenate. ATP + Pantothenate <=> ADP + D-4'-Phosphopantothenate (R03018, EC 2.7.1.33). Catalysed by type III pantothenate kinase: CPF_2784.
(2) D-4'-Phosphopantothenate => (R)-4'-Phosphopantothenoyl-L-cysteine. CTP + D-4'-Phosphopantothenate + L-Cysteine <=> CMP + Diphosphate + (R)-4'-Phosphopantothenoyl-L-cysteine (R04231, EC 6.3.2.5). Catalysed by phosphopantothenoylcysteine decarboxylase / phosphopantothenate---cysteine ligase: coaBC (CPF_1999).
(3) (R)-4'-Phosphopantothenoyl-L-cysteine => Pantetheine 4'-phosphate. (R)-4'-Phosphopantothenoyl-L-cysteine <=> Pantetheine 4'-phosphate + CO2 (R03269, EC 4.1.1.36). Catalysed by phosphopantothenoylcysteine decarboxylase / phosphopantothenate---cysteine ligase: coaBC.
(4) Pantetheine 4'-phosphate => Dephospho-CoA. ATP + Pantetheine 4'-phosphate <=> Diphosphate + Dephospho-CoA (R03035, EC 2.7.7.3). Catalysed by pantetheine-phosphate adenylyltransferase: coaD (CPF_1982).
(5) Dephospho-CoA => CoA. ATP + Dephospho-CoA <=> ADP + CoA (R00130, EC 2.7.1.24). Catalysed by dephospho-CoA kinase: coaE (CPF_2249).

Adenine ribonucleotide biosynthesis, IMP => ADP,ATP (module M00049, complete in this genome)
(1) IMP => N6-(1,2-Dicarboxyethyl)-AMP. GTP + IMP + L-Aspartate <=> GDP + Orthophosphate + N6-(1,2-Dicarboxyethyl)-AMP (R01135, EC 6.3.4.4). Catalysed by adenylosuccinate synthase: purA (CPF_2958).
(2) N6-(1,2-Dicarboxyethyl)-AMP => AMP. N6-(1,2-Dicarboxyethyl)-AMP <=> Fumarate + AMP (R01083, EC 4.3.2.2). Catalysed by adenylosuccinate lyase: purB (CPF_1922).
(3) AMP => ADP. ATP + AMP <=> 2 ADP (R00127, EC 2.7.4.3). Catalysed by adenylate kinase: adk (CPF_2693).
(4) ADP => ATP. ATP + NDP <=> ADP + Nucleoside triphosphate (R00331, EC 2.7.4.6). Catalysed by nucleoside-diphosphate kinase: CPF_2227.

C1-unit interconversion, prokaryotes (module M00140, complete in this genome)
(1) Tetrahydrofolate => 5,10-Methylenetetrahydrofolate. 5,10-Methylenetetrahydrofolate + Glycine + H2O <=> Tetrahydrofolate + L-Serine (R00945, EC 2.1.2.1). Catalysed by glycine hydroxymethyltransferase: glyA (CPF_2184).
(2) 5,10-Methylenetetrahydrofolate <=> 5,10-Methenyltetrahydrofolate. 5,10-Methylenetetrahydrofolate + NADP+ <=> 5,10-Methenyltetrahydrofolate + NADPH (R01220, EC 1.5.1.5). Catalysed by methylenetetrahydrofolate dehydrogenase (NADP+) / methenyltetrahydrofolate cyclohydrolase: folD (CPF_2077).
(3) 5,10-Methenyltetrahydrofolate <=> 10-Formyltetrahydrofolate. 5,10-Methenyltetrahydrofolate + H2O <=> 10-Formyltetrahydrofolate + H+ (R01655, EC 3.5.4.9). Catalysed by methylenetetrahydrofolate dehydrogenase (NADP+) / methenyltetrahydrofolate cyclohydrolase: folD; methenyltetrahydrofolate cyclohydrolase: CPF_2123.
(4) 10-Formyltetrahydrofolate => Tetrahydrofolate. Tetrahydrofolate + Formate + ATP <=> ADP + Orthophosphate + 10-Formyltetrahydrofolate (R00943, EC 6.3.4.3). Catalysed by formate--tetrahydrofolate ligase: fhs (CPF_2785).

Cobalamin biosynthesis, anaerobic, uroporphyrinogen III => sirohydrochlorin => cobyrinate a,c-diamide (module M00924, partly present)
(1) Uroporphyrinogen III => Precorrin 2. 2 S-Adenosyl-L-methionine + Uroporphyrinogen III <=> 2 S-Adenosyl-L-homocysteine + Precorrin 2 (R03194, EC 2.1.1.107). Catalysed by uroporphyrinogen III methyltransferase / synthase: hemD (CPF_1687).
(2) Precorrin 2 => Sirohydrochlorin. Precorrin 2 + NAD+ <=> Sirohydrochlorin + NADH + H+ (R03947, EC 1.3.1.76). Catalysed by precorrin-2 dehydrogenase: CPF_1689.
(3) Sirohydrochlorin => Cobalt-sirohydrochlorin. Sirohydrochlorin + Cobalt ion <=> Cobalt-sirohydrochlorin + 2 H+ (R05807, EC 4.99.1.3). Catalysed by sirohydrochlorin cobaltochelatase: cbiK (CPF_1436).
(4) Cobalt-sirohydrochlorin => Cobalt-factor III. Cobalt-sirohydrochlorin + S-Adenosyl-L-methionine <=> Cobalt-factor III + S-Adenosyl-L-homocysteine (R05808, EC 2.1.1.151). Catalysed by precorrin-2/cobalt-factor-2 C20-methyltransferase: cobI (CPF_1431).
(5) Cobalt-factor III => Cobalt-precorrin 4. S-Adenosyl-L-methionine + Cobalt-factor III + Reduced acceptor <=> S-Adenosyl-L-homocysteine + Cobalt-precorrin 4 + Acceptor (R11580, EC 2.1.1.272). Catalysed by precorrin-3B C17-methyltransferase / cobalt-factor III methyltransferase: cobJ (CPF_1428).
(6) Cobalt-precorrin 4 => Cobalt-precorrin 5A. Cobalt-precorrin 4 + S-Adenosyl-L-methionine <=> Cobalt-precorrin 5A + S-Adenosyl-L-homocysteine (R05810, EC 2.1.1.271). Catalysed by precorrin-4/cobalt-precorrin-4 C11-methyltransferase: cobM (CPF_1430).
(7) Cobalt-precorrin 5A => Cobalt-precorrin 5B. Cobalt-precorrin 5A + H2O <=> Cobalt-precorrin 5B + Acetaldehyde (R07772, EC 3.7.1.12). Catalysed by cobalt-precorrin 5A hydrolase: cbiG (CPF_1429).
(8) Cobalt-precorrin 5B => Cobalt-precorrin 6. Cobalt-precorrin 5B + S-Adenosyl-L-methionine <=> Cobalt-precorrin 6 + S-Adenosyl-L-homocysteine (R07773, EC 2.1.1.195). Catalysed by cobalt-precorrin-5B (C1)-methyltransferase: cbiD (CPF_1434).
(9) Cobalt-precorrin 6 => Cobalt-dihydro-precorrin 6. Cobalt-precorrin 6 + NADH + H+ <=> Cobalt-dihydro-precorrin 6 + NAD+ (R05812, EC 1.3.1.106). Catalysed by precorrin-6A/cobalt-precorrin-6A reductase: cobK (CPF_1427).
(10) Cobalt-dihydro-precorrin 6 => Cobalt-precorrin 7. Cobalt-dihydro-precorrin 6 + S-Adenosyl-L-methionine <=> Cobalt-precorrin 7 + S-Adenosyl-L-homocysteine + CO2 (R07774, EC 2.1.1.196). Catalysed by cobalt-precorrin-6B (C15)-methyltransferase: cbiT (CPF_1432).
(11) Cobalt-precorrin 7 => Cobalt-precorrin 8. Cobalt-precorrin 7 + S-Adenosyl-L-methionine <=> Cobalt-precorrin 8 + S-Adenosyl-L-homocysteine (R07775, EC 2.1.1.289). Catalysed by cobalt-precorrin-7 (C5)-methyltransferase: cbiE (CPF_1433).
(12) Cobalt-precorrin 8 <=> Cobyrinate (R05814, EC 5.4.99.60). Catalysed by precorrin-8X/cobalt-precorrin-8 methylmutase: cobH (CPF_1435).
(13) Cobyrinate => Cob(II)yrinate a,c diamide. Reaction R05815. No gene is listed for this step.

Riboflavin biosynthesis, plants and bacteria, GTP => riboflavin/FMN/FAD (module M00125, partly present)
(1) GTP => 2,5-Diamino-6-(5-phospho-D-ribosylamino)pyrimidin-4(3H)-one. GTP + 4 H2O <=> Formate + 2,5-Diamino-6-(5-phospho-D-ribosylamino)pyrimidin-4(3H)-one + 2 Orthophosphate (R00425, EC 3.5.4.25). Catalysed by 3,4-dihydroxy 2-butanone 4-phosphate synthase / GTP cyclohydrolase II: ribA (CPF_0548).
(2) 2,5-Diamino-6-(5-phospho-D-ribosylamino)pyrimidin-4(3H)-one => 5-Amino-6-(5'-phosphoribosylamino)uracil. 2,5-Diamino-6-(5-phospho-D-ribosylamino)pyrimidin-4(3H)-one + H2O <=> 5-Amino-6-(5'-phosphoribosylamino)uracil + Ammonia (R03459, EC 3.5.4.26). Catalysed by diaminohydroxyphosphoribosylaminopyrimidine deaminase / 5-amino-6-(5-phosphoribosylamino)uracil reductase: ribD (CPF_0546).
(3) 5-Amino-6-(5'-phosphoribosylamino)uracil => 5-Amino-6-(5'-phospho-D-ribitylamino)uracil. 5-Amino-6-(5'-phospho-D-ribitylamino)uracil + NADP+ <=> 5-Amino-6-(5'-phosphoribosylamino)uracil + NADPH + H+ (R03458, EC 1.1.1.193). Catalysed by diaminohydroxyphosphoribosylaminopyrimidine deaminase / 5-amino-6-(5-phosphoribosylamino)uracil reductase: ribD.
(4) 5-Amino-6-(5'-phospho-D-ribitylamino)uracil => 5-Amino-6-(1-D-ribitylamino)uracil. Reaction R07280. No gene is listed for this step.
(5) New starting compound: D-Ribulose 5-phosphate => L-3,4-Dihydroxybutan-2-one 4-phosphate. D-Ribulose 5-phosphate <=> L-3,4-Dihydroxybutan-2-one 4-phosphate + Formate (R07281, EC 4.1.99.12). Catalysed by 3,4-dihydroxy 2-butanone 4-phosphate synthase / GTP cyclohydrolase II: ribA.
(6) 5-Amino-6-(1-D-ribitylamino)uracil + L-3,4-Dihydroxybutan-2-one 4-phosphate => 6,7-Dimethyl-8-(D-ribityl)lumazine. 5-Amino-6-(1-D-ribitylamino)uracil + L-3,4-Dihydroxybutan-2-one 4-phosphate <=> 6,7-Dimethyl-8-(D-ribityl)lumazine + 2 H2O + Orthophosphate (R04457, EC 2.5.1.78). Catalysed by 6,7-dimethyl-8-ribityllumazine synthase: ribH (CPF_0549).
(7) 6,7-Dimethyl-8-(D-ribityl)lumazine => Riboflavin. 2 6,7-Dimethyl-8-(D-ribityl)lumazine <=> Riboflavin + 5-Amino-6-(1-D-ribitylamino)uracil (R00066, EC 2.5.1.9). Catalysed by riboflavin synthase: ribE (CPF_0547).
(8) Riboflavin => FMN. ATP + Riboflavin <=> ADP + FMN (R00549, EC 2.7.1.26). Catalysed by riboflavin kinase / FMN adenylyltransferase: ribF (CPF_1936).
(9) FMN => FAD. ATP + FMN <=> Diphosphate + FAD (R00161, EC 2.7.7.2). Catalysed by riboflavin kinase / FMN adenylyltransferase: ribF.

Thiamine biosynthesis, prokaryotes, AIR (+ DXP/tyrosine) => TMP/TPP (module M00127, partly present)
(1) Sulfur-carrier protein => Adenylyl-[sulfur-carrier protein]. Sulfur-carrier protein + ATP <=> Adenylyl-[sulfur-carrier protein] + Diphosphate (R07459, EC 2.7.7.73). Catalysed by sulfur carrier protein ThiS adenylyltransferase: thiF (CPF_1855).
(2) Adenylyl-[sulfur-carrier protein] => Thiocarboxy-[sulfur-carrier protein]. [Enzyme]-S-sulfanylcysteine + Adenylyl-[sulfur-carrier protein] + Reduced acceptor <=> AMP + Thiocarboxy-[sulfur-carrier protein] + [Enzyme]-cysteine + Acceptor (R07461, EC 2.8.1.4). Catalysed by tRNA uracil 4-sulfurtransferase: thiI (CPF_1666).
(3) New starting compound: L-Tyrosine => Iminoglycine. L-Tyrosine + S-Adenosyl-L-methionine + Reduced acceptor <=> Iminoglycine + 4-Cresol + 5'-Deoxyadenosine + L-Methionine + Acceptor (R10246, EC 4.1.99.19). Catalysed by 2-iminoacetate synthase: CPF_0106, thiH (CPF_1853).
(4) 1-Deoxy-D-xylulose 5-phosphate + Iminoglycine + Thiocarboxy-[sulfur-carrier protein] => 2-[(2R,5Z)-2-Carboxy-4-methylthiazol-5(2H)-ylidene]ethyl phosphate. 1-Deoxy-D-xylulose 5-phosphate + Iminoglycine + Thiocarboxy-[sulfur-carrier protein] <=> 2-[(2R,5Z)-2-Carboxy-4-methylthiazol-5(2H)-ylidene]ethyl phosphate + Sulfur-carrier protein + 2 H2O (R10247, EC 2.8.1.10). Catalysed by thiazole synthase: thiG (CPF_1854).
(5) 2-[(2R,5Z)-2-Carboxy-4-methylthiazol-5(2H)-ylidene]ethyl phosphate => 2-(2-Carboxy-4-methylthiazol-5-yl)ethyl phosphate. Reaction R09977. No gene is listed for this step.
(6) New starting compound: Aminoimidazole ribotide => 4-Amino-2-methyl-5-(phosphooxymethyl)pyrimidine. Aminoimidazole ribotide + S-Adenosyl-L-methionine <=> 4-Amino-2-methyl-5-(phosphooxymethyl)pyrimidine + 5'-Deoxyadenosine + L-Methionine + Formate + CO (R03472, EC 4.1.99.17). Catalysed by phosphomethylpyrimidine synthase: thiC (CPF_0670).
(7) 4-Amino-2-methyl-5-(phosphooxymethyl)pyrimidine => 4-Amino-5-hydroxymethyl-2-methylpyrimidine diphosphate. ATP + 4-Amino-2-methyl-5-(phosphooxymethyl)pyrimidine <=> ADP + 4-Amino-5-hydroxymethyl-2-methylpyrimidine diphosphate (R04509, EC 2.7.4.7). Catalysed by hydroxymethylpyrimidine/phosphomethylpyrimidine kinase: thiD (CPF_1545).
(8) 4-Amino-5-hydroxymethyl-2-methylpyrimidine diphosphate + 2-(2-Carboxy-4-methylthiazol-5-yl)ethyl phosphate => Thiamin monophosphate. 4-Amino-5-hydroxymethyl-2-methylpyrimidine diphosphate + 2-(2-Carboxy-4-methylthiazol-5-yl)ethyl phosphate <=> Thiamin monophosphate + Diphosphate + CO2 (R10712, EC 2.5.1.3). Catalysed by thiamine-phosphate pyrophosphorylase: thiE (CPF_1543), CPF_1852.
(9) Thiamin monophosphate => Thiamin diphosphate. Reaction R00617. No gene is listed for this step.

Siroheme biosynthesis, glutamyl-tRNA => siroheme (module M00846, partly present)
(1) L-Glutamyl-tRNA(Glu) => (S)-4-Amino-5-oxopentanoate. L-Glutamyl-tRNA(Glu) + NADPH + H+ <=> (S)-4-Amino-5-oxopentanoate + tRNA(Glu) + NADP+ (R04109, EC 1.2.1.70). Catalysed by glutamyl-tRNA reductase: hemA (CPF_1690).
(2) (S)-4-Amino-5-oxopentanoate => 5-Aminolevulinate. 5-Aminolevulinate <=> (S)-4-Amino-5-oxopentanoate (R02272, EC 5.4.3.8). Catalysed by glutamate-1-semialdehyde 2,1-aminomutase: hemL (CPF_1685).
(3) 5-Aminolevulinate => Porphobilinogen. 2 5-Aminolevulinate <=> Porphobilinogen + 2 H2O (R00036, EC 4.2.1.24). Catalysed by porphobilinogen synthase: hemB (CPF_1686).
(4) Porphobilinogen => Hydroxymethylbilane. 4 Porphobilinogen + H2O <=> Hydroxymethylbilane + 4 Ammonia (R00084, EC 2.5.1.61). Catalysed by hydroxymethylbilane synthase: hemC (CPF_1688).
(5) Hydroxymethylbilane => Uroporphyrinogen III. Hydroxymethylbilane <=> Uroporphyrinogen III + H2O (R03165, EC 4.2.1.75). Catalysed by uroporphyrinogen III methyltransferase / synthase: hemD.
(6) Uroporphyrinogen III => Precorrin 2. Reaction R03194 (hemD), as in step 1 of module M00924.
(7) Precorrin 2 => Sirohydrochlorin. Reaction R03947 (CPF_1689), as in step 2 of module M00924.
(8) Sirohydrochlorin => Siroheme. Reaction R02864. No gene is listed for this step.

De novo pyrimidine biosynthesis, glutamine (+ PRPP) => UMP (module M00051, partly present)
(1) L-Glutamine => Carbamoyl phosphate. 2 ATP + L-Glutamine + HCO3- + H2O <=> 2 ADP + Orthophosphate + L-Glutamate + Carbamoyl phosphate (R00575, EC 6.3.5.5). Catalysed by carbamoyl-phosphate synthase large subunit: carB (CPF_2897); carbamoyl-phosphate synthase small subunit: carA (CPF_2898).
(2) Carbamoyl phosphate => N-Carbamoyl-L-aspartate. Carbamoyl phosphate + L-Aspartate <=> Orthophosphate + N-Carbamoyl-L-aspartate (R01397, EC 2.1.3.2). Catalysed by aspartate carbamoyltransferase catalytic subunit: pyrB (CPF_1387).
(3) N-Carbamoyl-L-aspartate => (S)-Dihydroorotate. (S)-Dihydroorotate + H2O <=> N-Carbamoyl-L-aspartate (R01993, EC 3.5.2.3). Catalysed by dihydroorotase: pyrC (CPF_1385).
(4) (S)-Dihydroorotate => Orotate. (S)-Dihydroorotate + NAD+ <=> Orotate + H+ + NADH (R01869, EC 1.3.1.14). Catalysed by dihydroorotate dehydrogenase electron transfer subunit: pyrK (CPF_1383); dihydroorotate dehydrogenase (NAD+) catalytic subunit: pyrD (CPF_1382).
(5) Orotate + 5-Phospho-alpha-D-ribose 1-diphosphate => Orotidine 5'-phosphate. Orotidine 5'-phosphate + Diphosphate <=> Orotate + 5-Phospho-alpha-D-ribose 1-diphosphate (R01870, EC 2.4.2.10). Catalysed by orotate phosphoribosyltransferase: pyrE (CPF_1381).
(6) Orotidine 5'-phosphate => UMP. Orotidine 5'-phosphate <=> UMP + CO2 (R00965, EC 4.1.1.23). Catalysed by orotidine-5'-phosphate decarboxylase: pyrF (CPF_1384).

Pimeloyl-ACP biosynthesis, BioC-BioH pathway, malonyl-ACP => pimeloyl-ACP (module M00572, partly present)
(1) Malonyl-[acyl-carrier protein] => Malonyl-[acp] methyl ester. Reaction R09543. No gene is listed for this step.
(2) Malonyl-[acp] methyl ester => 3-Ketoglutaryl-[acp] methyl ester. Malonyl-[acp] methyl ester + Malonyl-[acyl-carrier protein] <=> 3-Ketoglutaryl-[acp] methyl ester + CO2 + Acyl-carrier protein (R10115, EC 2.3.1.179). Catalysed by 3-oxoacyl-[acyl-carrier-protein] synthase II: fabF (CPF_1327).
(3) 3-Ketoglutaryl-[acp] methyl ester => 3-Hydroxyglutaryl-[acp] methyl ester. 3-Ketoglutaryl-[acp] methyl ester + NADPH + H+ <=> 3-Hydroxyglutaryl-[acp] methyl ester + NADP+ (R10116, EC 1.1.1.100). Catalysed by 3-oxoacyl-[acyl-carrier protein] reductase: fabG (CPF_1326), CPF_2182.
(4) 3-Hydroxyglutaryl-[acp] methyl ester => Enoylglutaryl-[acp] methyl ester. 3-Hydroxyglutaryl-[acp] methyl ester <=> Enoylglutaryl-[acp] methyl ester + H2O (R10117, EC 4.2.1.59). Catalysed by 3-hydroxyacyl-[acyl-carrier-protein] dehydratase: fabZ (CPF_1329).
(5) Enoylglutaryl-[acp] methyl ester => Glutaryl-[acp] methyl ester. Reaction R10118. No gene is listed for this step.
(6) Glutaryl-[acp] methyl ester => 3-Ketopimeloyl-[acp] methyl ester. Glutaryl-[acp] methyl ester + Malonyl-[acyl-carrier protein] <=> 3-Ketopimeloyl-[acp] methyl ester + CO2 + Acyl-carrier protein (R10119, EC 2.3.1.179). Catalysed by 3-oxoacyl-[acyl-carrier-protein] synthase II: fabF.
(7) 3-Ketopimeloyl-[acp] methyl ester => 3-Hydroxypimeloyl-[acp] methyl ester. 3-Ketopimeloyl-[acp] methyl ester + NADPH + H+ <=> 3-Hydroxypimeloyl-[acp] methyl ester + NADP+ (R10120, EC 1.1.1.100). Catalysed by 3-oxoacyl-[acyl-carrier protein] reductase: fabG, CPF_2182.
(8) 3-Hydroxypimeloyl-[acp] methyl ester => Enoylpimeloyl-[acp] methyl ester. 3-Hydroxypimeloyl-[acp] methyl ester <=> Enoylpimeloyl-[acp] methyl ester + H2O (R10121, EC 4.2.1.59). Catalysed by 3-hydroxyacyl-[acyl-carrier-protein] dehydratase: fabZ.
(9) Enoylpimeloyl-[acp] methyl ester => Pimeloyl-[acyl-carrier protein] methyl ester. Reaction R10122. No gene is listed for this step.
(10) Pimeloyl-[acyl-carrier protein] methyl ester => Pimeloyl-[acyl-carrier protein]. Reaction R09725. No gene is listed for this step.

Cobalamin biosynthesis, aerobic, uroporphyrinogen III => precorrin 2 => cobyrinate a,c-diamide (module M00925, partly present)
(1) Uroporphyrinogen III => Precorrin 2. Reaction R03194 (hemD), as in step 1 of module M00924.
(2) Precorrin 2 => Precorrin 3A. S-Adenosyl-L-methionine + Precorrin 2 <=> S-Adenosyl-L-homocysteine + Precorrin 3A + H+ (R03948, EC 2.1.1.130). Catalysed by precorrin-2/cobalt-factor-2 C20-methyltransferase: cobI.
(3) Precorrin 3A => Precorrin 3B. Reaction R05217. No gene is listed for this step.
(4) Precorrin 3B => Precorrin 4. S-Adenosyl-L-methionine + Precorrin 3B <=> S-Adenosyl-L-homocysteine + Precorrin 4 (R05180, EC 2.1.1.131). Catalysed by precorrin-3B C17-methyltransferase / cobalt-factor III methyltransferase: cobJ.
(5) Precorrin 4 => Precorrin 5. S-Adenosyl-L-methionine + Precorrin 4 <=> S-Adenosyl-L-homocysteine + Precorrin 5 (R05181, EC 2.1.1.133). Catalysed by precorrin-4/cobalt-precorrin-4 C11-methyltransferase: cobM.
(6) Precorrin 5 => Precorrin 6X. Reaction R05219. No gene is listed for this step.
(7) Precorrin 6X => Precorrin 6Y. Precorrin 6Y + NADP+ <=> Precorrin 6X + NADPH + H+ (R05150, EC 1.3.1.54). Catalysed by precorrin-6A/cobalt-precorrin-6A reductase: cobK.
(8) Precorrin 6Y => Precorrin 8X. Reaction R05149. No gene is listed for this step.
(9) Precorrin 8X <=> Hydrogenobyrinate (R05177, EC 5.4.99.61). Catalysed by precorrin-8X/cobalt-precorrin-8 methylmutase: cobH.
(10) Hydrogenobyrinate => Hydrogenobyrinate a,c diamide. Reaction R05224. No gene is listed for this step.
(11) Hydrogenobyrinate a,c diamide => Cob(II)yrinate a,c diamide. Reaction R05227. No gene is listed for this step.

Molybdenum cofactor biosynthesis, GTP => molybdenum cofactor (module M00880, partly present)
(1) GTP => (8S)-3',8-Cyclo-7,8-dihydroguanosine 5'-triphosphate. GTP + S-Adenosyl-L-methionine + Reduced acceptor <=> (8S)-3',8-Cyclo-7,8-dihydroguanosine 5'-triphosphate + 5'-Deoxyadenosine + L-Methionine + Acceptor (R09394, EC 4.1.99.22). Catalysed by GTP 3',8-cyclase: moaA (CPF_2045).
(2) (8S)-3',8-Cyclo-7,8-dihydroguanosine 5'-triphosphate => Precursor Z. (8S)-3',8-Cyclo-7,8-dihydroguanosine 5'-triphosphate + H2O <=> Precursor Z + Diphosphate (R11372, EC 4.6.1.17). Catalysed by cyclic pyranopterin monophosphate synthase: moaC (CPF_2340).
(3) Precursor Z => Molybdopterin. Reaction R09395. No gene is listed for this step.
(4) Molybdopterin => Adenylated molybdopterin. ATP + Molybdopterin <=> Diphosphate + Adenylated molybdopterin (R09726, EC 2.7.7.75). Catalysed by molybdopterin adenylyltransferase: CPF_2343.
(5) Adenylated molybdopterin => Molybdoenzyme molybdenum cofactor. Adenylated molybdopterin + Molybdate <=> Molybdoenzyme molybdenum cofactor + AMP + H2O (R09735, EC 2.10.1.1). Catalysed by molybdopterin molybdotransferase: moeA (CPF_2048).

Glutathione biosynthesis, glutamate => glutathione (module M00118, partly present)
(1) L-Glutamate => gamma-L-Glutamyl-L-cysteine. ATP + L-Glutamate + L-Cysteine <=> ADP + Orthophosphate + gamma-L-Glutamyl-L-cysteine (R00894, EC 6.3.2.2). Catalysed by glutamate---cysteine ligase: gshAB (CPF_1825).
(2) gamma-L-Glutamyl-L-cysteine => Glutathione. ATP + gamma-L-Glutamyl-L-cysteine + Glycine <=> ADP + Orthophosphate + Glutathione (R00497, EC 6.3.2.3). Catalysed by glutamate---cysteine ligase / glutathione synthase: gshAB.

Further reactions
L-Glutamate => L-Glutamyl-tRNA(Glu). tRNA(Glu) + L-Glutamate + ATP <=> L-Glutamyl-tRNA(Glu) + Diphosphate + AMP (R05578, EC 6.1.1.17). Catalysed by glutamyl-tRNA synthetase: gltX (CPF_1255).
D-Fructose 6-phosphate => D-Mannose 6-phosphate. D-Mannose 6-phosphate <=> D-Fructose 6-phosphate (R00772, EC 5.3.1.8). Catalysed by mannose-6-phosphate isomerase: manA (CPF_1391).
7,8-Dihydroneopterin => 6-(Hydroxymethyl)-7,8-dihydropterin. 7,8-Dihydroneopterin <=> Glycolaldehyde + 6-(Hydroxymethyl)-7,8-dihydropterin (R03504, EC 4.1.2.25). Catalysed by dihydroneopterin aldolase / 2-amino-4-hydroxy-6-hydroxymethyldihydropteridine diphosphokinase: folBK (CPF_1277).
6-(Hydroxymethyl)-7,8-dihydropterin => Dihydropteroate. 6-(Hydroxymethyl)-7,8-dihydropterin + 4-Aminobenzoate <=> Dihydropteroate + H2O (R03066, EC 2.5.1.15). Catalysed by dihydropteroate synthase: folP (CPF_1276).
6-Hydroxymethyl-7,8-dihydropterin diphosphate => Dihydropteroate. 6-Hydroxymethyl-7,8-dihydropterin diphosphate + 4-Aminobenzoate <=> Diphosphate + Dihydropteroate (R03067, EC 2.5.1.15). Catalysed by dihydropteroate synthase: folP.
Dihydropteroate => Dihydrofolate. ATP + Dihydropteroate + L-Glutamate <=> ADP + Orthophosphate + Dihydrofolate (R02237, EC 6.3.2.12, 6.3.2.17). Catalysed by dihydrofolate synthase / folylpolyglutamate synthase: folC (CPF_2174).
Dihydrofolate <=> Tetrahydrofolate. Tetrahydrofolate + NAD+ <=> Dihydrofolate + NADH + H+ (R00936, EC 1.5.1.3). Catalysed by dihydrofolate reductase: folA (CPF_0051).
Dihydrofolate <=> Tetrahydrofolate. Tetrahydrofolate + NADP+ <=> Dihydrofolate + NADPH + H+ (R00939, EC 1.5.1.3). Catalysed by dihydrofolate reductase: folA.
D-Glucose 1-phosphate => UDP-glucose. UTP + D-Glucose 1-phosphate <=> Diphosphate + UDP-glucose (R00289, EC 2.7.7.9). Catalysed by UTP--glucose-1-phosphate uridylyltransferase: galU (CPF_0483), galU (CPF_0487).
2-Dehydropantoate => (R)-Pantoate. (R)-Pantoate + NADP+ <=> 2-Dehydropantoate + NADPH + H+ (R02472, EC 1.1.1.169). Catalysed by 2-dehydropantoate 2-reductase: panE (CPF_0788).
Thiamine => Thiamin diphosphate. ATP + Thiamine <=> AMP + Thiamin diphosphate (R00619, EC 2.7.6.2). Catalysed by thiamine pyrophosphokinase: CPF_1988.
7,8-Diaminononanoate => Dethiobiotin. ATP + 7,8-Diaminononanoate + CO2 <=> ADP + Orthophosphate + Dethiobiotin (R03182, EC 6.3.3.3). Catalysed by dethiobiotin synthetase: bioD (CPF_1794).
Dethiobiotin => Biotin. Dethiobiotin + Sulfur donor + 2 S-Adenosyl-L-methionine + 2 e- + 2 H+ <=> Biotin + 2 L-Methionine + 2 5'-Deoxyadenosine (R01078, EC 2.8.1.6). Catalysed by biotin synthase: bioB (CPF_1795), CPF_2775.
(2R)-O-Phospho-3-sulfolactate => (2R)-3-Sulfolactate. (2R)-O-Phospho-3-sulfolactate + H2O <=> (2R)-3-Sulfolactate + Orthophosphate (R05789, EC 3.1.3.71). Catalysed by 2-phosphosulfolactate phosphatase: comB (CPF_2881).
L-Valine <=> 3-Methyl-2-oxobutanoic acid. L-Valine + 2-Oxoglutarate <=> 3-Methyl-2-oxobutanoic acid + L-Glutamate (R01214, EC 2.6.1.42). Catalysed by branched-chain amino acid aminotransferase: ilvE (CPF_1772).
3-Aminopropanal => beta-Alanine. 3-Aminopropanal + NAD+ + H2O <=> beta-Alanine + NADH + H+ (R00904, EC 1.2.1.3). Catalysed by aldehyde dehydrogenase (NAD+): CPF_2610.
8-Amino-7-(carboxyamino)nonanoate => Dethiobiotin. 8-Amino-7-(carboxyamino)nonanoate + ATP <=> Dethiobiotin + ADP + Orthophosphate (R12934, EC 6.3.3.3). Catalysed by dethiobiotin synthetase: bioD.
Chorismate => 4-Amino-4-deoxychorismate. Chorismate + L-Glutamine <=> 4-Amino-4-deoxychorismate + L-Glutamate (R01716, EC 2.6.1.85). Catalysed by para-aminobenzoate synthetase component II: pabA (CPF_1271); para-aminobenzoate synthetase component I: pabB (CPF_1272).
4-Amino-4-deoxychorismate => 4-Aminobenzoate. 4-Amino-4-deoxychorismate <=> 4-Aminobenzoate + Pyruvate (R05553, EC 4.1.3.38). Catalysed by 4-amino-4-deoxychorismate lyase: CPF_1273.
GTP => 7,8-Dihydroneopterin 3'-triphosphate. GTP + H2O <=> 7,8-Dihydroneopterin 3'-triphosphate + Formate (R00424, EC 3.5.4.16). Catalysed by GTP cyclohydrolase IA: folE (CPF_1274).
4-Methyl-5-(2-phosphooxyethyl)thiazole + 4-Amino-5-hydroxymethyl-2-methylpyrimidine diphosphate => Thiamin monophosphate. 4-Amino-5-hydroxymethyl-2-methylpyrimidine diphosphate + 4-Methyl-5-(2-phosphooxyethyl)thiazole <=> Diphosphate + Thiamin monophosphate (R03223, EC 2.5.1.3). Catalysed by thiamine-phosphate pyrophosphorylase: thiE, CPF_1852.
NAD+ => NADP+. ATP + NAD+ <=> ADP + NADP+ (R00104, EC 2.7.1.23). Catalysed by NAD+ kinase: CPF_2071.
6-Hydroxymethyl-7,8-dihydropterin diphosphate => N-[(7,8-Dihydropterin-6-yl)methyl]-4-(beta-D-ribofuranosyl)aniline 5'-phosphate. 6-Hydroxymethyl-7,8-dihydropterin diphosphate + 4-(beta-D-Ribofuranosyl)aniline 5'-phosphate <=> N-[(7,8-Dihydropterin-6-yl)methyl]-4-(beta-D-ribofuranosyl)aniline 5'-phosphate + Diphosphate (R10339, EC 2.5.1.105). Catalysed by 7,8-dihydropterin-6-yl-methyl-4-(beta-D-ribofuranosyl)aminobenzene 5'-phosphate synthase: CPF_1168.
Dihydrofolate <=> Folate. Dihydrofolate + NAD+ <=> Folate + NADH + H+ (R02235, EC 1.5.1.3). Catalysed by dihydrofolate reductase: folA.
Folate => Tetrahydrofolate. Tetrahydrofolate + 2 NAD+ <=> Folate + 2 NADH + 2 H+ (R00937, EC 1.5.1.3). Catalysed by dihydrofolate reductase: folA.
Tetrahydrofolate <=> THF-L-glutamate. ATP + Tetrahydrofolate + L-Glutamate <=> ADP + Orthophosphate + THF-L-glutamate (R00942, EC 6.3.2.17). Catalysed by dihydrofolate synthase / folylpolyglutamate synthase: folC.
Folate => Tetrahydrofolate. Tetrahydrofolate + 2 NADP+ <=> Folate + 2 NADPH + 2 H+ (R00940, EC 1.5.1.3). Catalysed by dihydrofolate reductase: folA.
Dihydrofolate <=> Folate. Dihydrofolate + NADP+ <=> Folate + NADPH + H+ (R02236, EC 1.5.1.3). Catalysed by dihydrofolate reductase: folA.
Thiamine => 5-(2-Hydroxyethyl)-4-methylthiazole + 4-Amino-5-hydroxymethyl-2-methylpyrimidine. Thiamine + H2O <=> 4-Amino-5-hydroxymethyl-2-methylpyrimidine + 5-(2-Hydroxyethyl)-4-methylthiazole + H+ (R02133, EC 3.5.99.2). Catalysed by thiaminase (transcriptional activator TenA): tenA (CPF_2870).
4-Amino-5-hydroxymethyl-2-methylpyrimidine => 4-Amino-2-methyl-5-(phosphooxymethyl)pyrimidine. ATP + 4-Amino-5-hydroxymethyl-2-methylpyrimidine <=> ADP + 4-Amino-2-methyl-5-(phosphooxymethyl)pyrimidine (R03471, EC 2.7.1.49). Catalysed by hydroxymethylpyrimidine/phosphomethylpyrimidine kinase: thiD.
5-(2-Hydroxyethyl)-4-methylthiazole => 4-Methyl-5-(2-phosphooxyethyl)thiazole. ATP + 5-(2-Hydroxyethyl)-4-methylthiazole <=> ADP + 4-Methyl-5-(2-phosphooxyethyl)thiazole (R04448, EC 2.7.1.50). Catalysed by hydroxyethylthiazole kinase: thiM (CPF_1544).
Pyridoxal <=> Pyridoxal phosphate. ATP + Pyridoxal <=> ADP + Pyridoxal phosphate (R00174, EC 2.7.1.35). Catalysed by pyridoxine kinase: CPF_2618.
L-Methionine => S-Adenosyl-L-methionine. Orthophosphate + Diphosphate + S-Adenosyl-L-methionine <=> ATP + L-Methionine + H2O (R00177, EC 2.5.1.6). Catalysed by S-adenosylmethionine synthetase: metK (CPF_2435).
Nicotinate => Nicotinate D-ribonucleotide. Nicotinate D-ribonucleotide + Diphosphate + ADP + Orthophosphate <=> Nicotinate + 5-Phospho-alpha-D-ribose 1-diphosphate + ATP + H2O + H+ (R01724, EC 6.3.4.21). Catalysed by nicotinate phosphoribosyltransferase: CPF_1417.
Cob(I)alamin => Cobamide coenzyme. ATP + Cob(I)alamin <=> Triphosphate + Cobamide coenzyme (R01492, EC 2.5.1.154, 2.5.1.17). Catalysed by ethanolamine utilization cobalamin adenosyltransferase: eutT (CPF_0897); cob(I)alamin adenosyltransferase: CPF_2164.
Pyridoxine <=> Pyridoxine phosphate. ATP + Pyridoxine <=> ADP + Pyridoxine phosphate (R01909, EC 2.7.1.35). Catalysed by pyridoxine kinase: CPF_2618.
L-Cysteine => [Enzyme]-S-sulfanylcysteine. [Enzyme]-cysteine + L-Cysteine <=> [Enzyme]-S-sulfanylcysteine + L-Alanine (R07460, EC 2.8.1.7). Catalysed by cysteine desulfurase: CPF_1667, iscS (CPF_2039).
7,8-Dihydrobiopterin => Tetrahydrobiopterin. Tetrahydrobiopterin + NADP+ <=> 7,8-Dihydrobiopterin + NADPH + H+ (R11765, EC 1.5.1.3). Catalysed by dihydrofolate reductase: folA.
THF-polyglutamate <=> THF-polyglutamate. ATP + THF-polyglutamate(n) + L-Glutamate <=> ADP + Orthophosphate + THF-polyglutamate(n+1) (R04241, EC 6.3.2.17). Catalysed by dihydrofolate synthase / folylpolyglutamate synthase: folC.

Modules complete in this genome
Adenine ribonucleotide biosynthesis, IMP => ADP,ATP (M00049)
Pyrimidine ribonucleotide biosynthesis, UMP => UDP/UTP,CDP/CTP (M00052)
C1-unit interconversion, prokaryotes (M00140)
NAD biosynthesis, aspartate => quinolinate => NAD (M00115)
Coenzyme A biosynthesis, pantothenate => CoA (M00120)
Cobalamin biosynthesis, cobyrinate a,c-diamide => cobalamin (M00122)
